AGORA2 Klebsiella pneumoniae subsp pneumoniae KPNIH11: Nucleotide interconversion
Organism: Klebsiella pneumoniae subsp pneumoniae KPNIH11
84 reactions and 69 genes.
Reactions are grouped by the subsystem they have in other AGORA2 strains.

- 2,3-cyclic UMP(1-) + H2O => 3-UMP(2-) + H+ in the cytoplasm. 2,3-Cyclic UMP 3-nucleotidohydrolase (EC 3.1.4.16), encoded by KPNIH11_RS09140 or WP_002886704.1. MetaNetX MNXR34.
- 2,3-Cyclic CMP + H2O => 3-cmp + H+ in the cytoplasm. 2,3-Cyclic CMP 3-nucleotidohydrolase (EC 3.1.4.16), encoded by WP_002886704.1 or KPNIH11_RS09140. MetaNetX MNXR35.
- 2,3-Cyclic AMP + H2O => 3-AMP(2-) + H+ in the cytoplasm. 2,3-Cyclic AMP 3-nucleotidohydrolase (EC 3.1.4.16), encoded by WP_002886704.1 or KPNIH11_RS09140. MetaNetX MNXR36.
- 2,3-Cyclic GMP + H2O => 3-GMP + H+ in the cytoplasm. 2,3-Cyclic GMP 3-nucleotidohydrolase (EC 3.1.4.16), encoded by KPNIH11_RS09140 or WP_002886704.1. MetaNetX MNXR37.
- AMP + ATP <=> 2 ADP in the cytoplasm. Adenylate Kinase (EC 2.7.4.3), encoded by 1094171.3.727_17.peg. Rhea 12976; KEGG R00127; MetaNetX MNXR95450.
- AMP + triphosphate(5-) <=> ADP + Diphosphate in the cytoplasm. adenylate kinase (Inorganic triphosphate) (EC 2.7.4.3), encoded by WP_002892184.1 or KPNIH11_RS23920 or WP_004151218.1. MetaNetX MNXR480.
- AMP + GTP <=> ADP + GDP in the cytoplasm. Adentylate Kinase (GTP) (EC 2.7.4.10, 2.7.4.4), encoded by 1094171.3.727_17.peg. MetaNetX MNXR95452.
- ATP => 3,5-cyclic AMP(1-) + Diphosphate in the cytoplasm. Adenylate Cyclase (EC 4.6.1.1), encoded by KPNIH11_RS13090 or KPNIH11_RS06700 or WP_002883383.1 or WP_002883383.1 or KPNIH11_RS06700 or KPNIH11_RS13090. Rhea 15392; KEGG R00089; MetaNetX MNXR95444.
- 3,5-cyclic AMP(1-) + H2O => AMP + H+ in the cytoplasm. 3, 5-Cyclic-Nucleotide Phosphodiesterase (EC 3.1.4.17, 3.1.4.53), encoded by KPNIH11_RS13155 or KPNIH11_RS02955. Rhea 25280; KEGG R00191; MetaNetX MNXR95886.
- ADPribose + H2O => AMP + 2 H+ + alpha-D-Ribose 5-phosphate in the cytoplasm. ADPribose Diphosphatase (EC 3.6.1.13), encoded by WP_002922970.1 or KPNIH11_RS13145. MetaNetX MNXR95480.
- AMP + H2O => Adenine + alpha-D-Ribose 5-phosphate in the cytoplasm. AMP nucleosidase (EC 3.2.2.4), encoded by WP_004148975.1 or KPNIH11_RS17040. MetaNetX MNXR68363.
- Adenine + H2O + H+ => Hypoxanthine + Ammonium in the cytoplasm. adenine deaminase (EC 3.5.4.2), encoded by KPNIH11_RS27275 or WP_002912741.1. Rhea 23691; KEGG R01244; MetaNetX MNXR95443.
- Adenosine + phosphate <=> Adenine + alpha-D-Ribose 1-phosphate in the cytoplasm. Purine-Nucleoside Phosphorylase (Adenosine) (EC 2.4.2.1), encoded by KPNIH11_RS22350 or WP_002887789.1. Rhea 27645; KEGG R01561; MetaNetX MNXR103343.
- phosphate + xanthosine <=> alpha-D-Ribose 1-phosphate + Xanthine in the cytoplasm. Purine-Nucleoside Phosphorylase (Xanthosine) (EC 2.4.2.-, 2.4.2.1), encoded by KPNIH11_RS22350 or WP_002887789.1. Rhea 27641; KEGG R02297; MetaNetX MNXR103349.
- P(1),P(4)-bis(5-adenosyl) tetraphosphate(4-) + H2O => 2 ADP + 2 H+ in the cytoplasm. Ap4A hydrolase (EC 3.6.1.41), encoded by KPNIH11_RS22655. MetaNetX MNXR734.
- H2O + adenosine 3,5-bismonophosphate(4-) => AMP + phosphate in the cytoplasm. 3, 5-Bisphosphate Nucleotidase (EC 3.1.3.7, 3.1.3.97), encoded by KPNIH11_RS09145. Rhea 10043; KEGG R00188; MetaNetX MNXR96321.
- 3,5-Cyclic nucleotide + H2O <=> Nucleoside 5-phosphate in the cytoplasm. 3,5-Cyclic-nucleotide 5-nucleotidohydrolase, encoded by KPNIH11_RS13155 or KPNIH11_RS02955.
- ATP + Cytidine => ADP + CMP + H+ in the cytoplasm. ATPcytidine 5-Phosphotransferase (EC 2.7.1.213, 2.7.1.48), encoded by KPNIH11_RS27445 or WP_002912442.1. Rhea 24677; KEGG R00513; MetaNetX MNXR97041.
- Cytidine + GTP => CMP + GDP + H+ in the cytoplasm. cytidine kinase (GTP) (EC 2.7.1.213, 2.7.1.48), encoded by KPNIH11_RS27445 or WP_002912442.1. Rhea 28165; KEGG R00517; MetaNetX MNXR97042.
- ATP + CMP <=> ADP + CDP in the cytoplasm. Cytidylate Kinase (CMP) (EC 2.7.4.14, 2.7.4.25), encoded by WP_002898160.1 or KPNIH11_RS20355. Rhea 11603; KEGG R00512; MetaNetX MNXR97047.
- AMP + CTP <=> ADP + CDP in the cytoplasm. adenylate kinase (CTP), encoded by 1094171.3.727_17.peg.
- ATP + CDP <=> ADP + CTP in the cytoplasm. Nucleoside-Diphosphate Kinase (ATP:CDP) (EC 2.7.4.6), encoded by KPNIH11_RS08755 or WP_004144312.1. Rhea 25240; KEGG R00570; MetaNetX MNXR101936.
- CTP + H2O + H+ => Ammonium + UTP in the cytoplasm. dCTP deaminase (EC 3.5.4.13), encoded by WP_004151145.1 or KPNIH11_RS27450. MetaNetX MNXR82167.
- ATP + Ammonium + UTP => ADP + CTP + 2 H+ + phosphate in the cytoplasm. CTP Synthase (NH3) (EC 6.3.4.2), encoded by KPNIH11_RS21675 or KPNIH11_RS14555 or WP_004144895.1. Rhea 16600; KEGG R00571; MetaNetX MNXR96944.
- CTP + Reduced thioredoxin => dCTP + H2O + Oxidized thioredoxin in the cytoplasm. ribonucleoside-triphosphate reductase (CTP) (EC 1.17.4.2), encoded by KPNIH11_RS04275. KEGG R02022; MetaNetX MNXR104076.
- AMP + dCTP <=> ADP + dCDP in the cytoplasm. adenylate kinase (dCTP), encoded by 1094171.3.727_17.peg.
- ATP + dCMP <=> ADP + dCDP in the cytoplasm. Cytidylate Kinase (dCMP) (EC 2.7.4.13, 2.7.4.14, 2.7.4.25), encoded by WP_002898160.1 or KPNIH11_RS20355. Rhea 25097; KEGG R01665; MetaNetX MNXR97053.
- ATP + dCDP <=> ADP + dCTP in the cytoplasm. Nucleoside-Diphosphate Kinase (ATP:dCDP) (EC 2.7.4.6), encoded by KPNIH11_RS08755 or WP_004144312.1. Rhea 27681; KEGG R02326; MetaNetX MNXR101939.
- dCTP + H2O + H+ => dUTP + Ammonium in the cytoplasm. dCTP deaminase (EC 3.5.4.13), encoded by WP_004151145.1 or KPNIH11_RS27450. Rhea 22683; KEGG R02325; MetaNetX MNXR97201.
- AMP + dUTP <=> ADP + dUDP in the cytoplasm. adenylate kinase (dUTP), encoded by 1094171.3.727_17.peg.
- ATP + dUDP <=> ADP + dUTP in the cytoplasm. Nucleoside-Diphosphate Kinase (ATP:dUDP) (EC 2.7.4.6), encoded by KPNIH11_RS08755 or WP_004144312.1. Rhea 28585; KEGG R02331; MetaNetX MNXR101938.
- ATP + dUMP <=> ADP + dUDP in the cytoplasm. ATP:dUMP Phosphotransferase (EC 3.2.1.18), encoded by WP_002922664.1 or KPNIH11_RS06335 or KPNIH11_RS07645. MetaNetX MNXR70065.
- Cytidine + UTP => CMP + H+ + UDP in the cytoplasm. UTPcytidine 5-phosphotransferase (EC 2.7.1.48), encoded by KPNIH11_RS27445 or WP_002912442.1. MetaNetX MNXR73672.
- ATP + UDP <=> ADP + UTP in the cytoplasm. Nucleoside-Diphosphate Kinase (ATP:UDP) (EC 2.7.4.6), encoded by 1094171.3.3876_16.peg. Rhea 25101; KEGG R00156; MetaNetX MNXR101935.
- Reduced thioredoxin + UTP => dUTP + H2O + Oxidized thioredoxin in the cytoplasm. ribonucleoside-triphosphate reductase (UTP) (EC 1.17.4.2), encoded by KPNIH11_RS04275. KEGG R02023; MetaNetX MNXR104079.
- AMP + UTP <=> ADP + UDP in the cytoplasm. Uridine triphosphate:AMP phosphotransferase (EC 2.7.4.10), encoded by 1094171.3.727_17.peg. MetaNetX MNXR73615.
- CDP + Reduced thioredoxin => dCDP + H2O + Oxidized thioredoxin in the cytoplasm. Ribonucleoside-Diphosphate Reductase (CDP) (EC 1.17.4.1), encoded by KPNIH11_RS26840 or (KPNIH11_RS21090 and KPNIH11_RS21085 and KPNIH11_RS21080) or KPNIH11_RS26845. KEGG R02024; MetaNetX MNXR104064.
- ATP + dGMP <=> ADP + dGDP in the cytoplasm. Deoxyguanylate Kinase (dGMP:ATP) (EC 2.7.4.12, 2.7.4.13, 2.7.4.8), encoded by KPNIH11_RS07645 or KPNIH11_RS06335 or WP_002922664.1 or WP_002922664.1 or KPNIH11_RS06335 or KPNIH11_RS07645. Rhea 12700; KEGG R02090; MetaNetX MNXR97320.
- AMP + dGTP <=> ADP + dGDP in the cytoplasm. adenylate kinase (dGTP), encoded by 1094171.3.727_17.peg.
- ATP + dGDP <=> ADP + dGTP in the cytoplasm. Nucleoside-Diphosphate Kinase (ATP:dGDP) (EC 2.7.4.6), encoded by KPNIH11_RS08755 or WP_004144312.1. Rhea 27693; KEGG R01857; MetaNetX MNXR96118.
- ATP + Deoxyuridine => ADP + dUMP + H+ in the cytoplasm. Deoxyuridine Kinase (ATP:Deoxyuridine) (EC 2.7.1.145, 2.7.1.21), encoded by WP_002910100.1 or KPNIH11_RS14995 or WP_002915158.1. Rhea 28209; KEGG R02099; MetaNetX MNXR97817.
- dUMP + 5,10-Methylenetetrahydrofolate => 7,8-Dihydrofolate + dTMP in the cytoplasm. Thymidylate Synthase (EC 2.1.1.45), encoded by 1094171.3.1606_20.peg. KEGG R02101; MetaNetX MNXR104889.
- ATP + dTMP => ADP + dTDP in the cytoplasm. DTMP Kinase (EC 2.7.4.12, 2.7.4.13, 2.7.4.9), encoded by WP_002900674.1 or KPNIH11_RS12495. Rhea 13520; KEGG R02094; MetaNetX MNXR97804.
- AMP + dTTP <=> ADP + dTDP in the cytoplasm. adenylate kinase (dTTP), encoded by 1094171.3.727_17.peg.
- ATP + dTDP <=> ADP + dTTP in the cytoplasm. Nucleoside-Diphosphate Kinase (ATP:dTDP) (EC 2.7.4.6), encoded by KPNIH11_RS08755 or WP_004144312.1. Rhea 27685; KEGG R02093; MetaNetX MNXR101937.
- Deoxyuridine + phosphate <=> 2-Deoxy-D-ribose 1-phosphate + uracil in the cytoplasm. Deoxyuridine Phosphorylase (EC 2.4.2.1, 2.4.2.2, 2.4.2.3, 2.4.2.4), encoded by KPNIH11_RS22350 or WP_002887789.1. Rhea 22827; KEGG R02484; MetaNetX MNXR97818.
- Guanosine 3-diphosphate 5-triphosphate + H2O => H+ + phosphate + Guanosine 3,5-bis(diphosphate) in the cytoplasm. guanosine-5-triphosphate,3-diphosphate diphosphatase (EC 3.6.1.40), encoded by WP_002883220.1 or KPNIH11_RS06575. MetaNetX MNXR69191.
- H2O + Guanosine 3,5-bis(diphosphate) => GDP + Diphosphate in the cytoplasm. guanosine-3,5-bis(diphosphate) 3-diphosphatase (EC 3.1.7.2), encoded by KPNIH11_RS07655 or KPNIH11_RS21685. MetaNetX MNXR69771.
- H2O + Inosine => Hypoxanthine + D-ribose in the cytoplasm. Inosine hydrolase (EC 3.2.2.8), encoded by KPNIH11_RS13635 or KPNIH11_RS22545. MetaNetX MNXR69281.
- ATP + GDP <=> ADP + GTP in the cytoplasm. Nucleoside-Diphosphate Kinase (ATP:GDP) (EC 2.7.4.6), encoded by KPNIH11_RS08755 or WP_004144312.1. Rhea 27689; KEGG R00330; MetaNetX MNXR96119.
- ATP + dIDP <=> ADP + dITP(4-) in the cytoplasm. Nucleoside-Diphosphate Kinase (ATP:DIDP) (EC 2.7.4.6), encoded by WP_004144312.1. Rhea 30942; KEGG R03530; MetaNetX MNXR101934.
- ATP + Nucleoside phosphate <=> ADP + Nucleoside diphosphate in the cytoplasm. ATP:nucleoside-phosphate phosphotransferase, encoded by KPNIH11_RS07645 or WP_002922664.1 or KPNIH11_RS06335.
- dAMP(2-) + H2O => 2-deoxyadenosine + phosphate in the cytoplasm. 5-Nucleotidase (dAMP) (EC 3.1.3.5, 3.1.3.89), encoded by KPNIH11_RS23945 or KPNIH11_RS11080. Rhea 29374; KEGG R02088; MetaNetX MNXR102036.
- 2-deoxyadenosine + H2O + H+ => Deoxyinosine + Ammonium in the cytoplasm. Deoxyadenosine Deaminase (EC 3.5.4.4), encoded by WP_004151209.1 or KPNIH11_RS13390. Rhea 28193; KEGG R02556; MetaNetX MNXR97076.
- AMP + H2O => Adenosine + phosphate in the cytoplasm. 5-Nucleotidase (AMP) (EC 3.1.3.5), encoded by KPNIH11_RS11080 or KPNIH11_RS23945. Rhea 29378; KEGG R00183; MetaNetX MNXR102037.
- Adenosine + ATP => ADP + AMP + H+ in the cytoplasm. Adenosine Kinase (EC 2.7.1.20, 2.7.1.74), encoded by KPNIH11_RS22955 or WP_002888649.1. Rhea 20827; KEGG R00185; MetaNetX MNXR95456.
- dGMP + H2O => Deoxyguanosine + phosphate in the cytoplasm. 5-Nucleotidase (dGMP) (EC 3.1.3.5, 3.1.3.89), encoded by KPNIH11_RS23945 or KPNIH11_RS11080. Rhea 29382; KEGG R01968; MetaNetX MNXR102038.
- 3,5-cyclic GMP(1-) + H2O => GMP + H+ in the cytoplasm. 3, 5-Cyclic-Nucleotide Phosphodiesterase (EC 3.1.4.17, 3.1.4.35), encoded by KPNIH11_RS13155 or KPNIH11_RS02955. Rhea 16960; KEGG R01234; MetaNetX MNXR100078.
- ATP + GMP <=> ADP + GDP in the cytoplasm. Guanylate Kinase (GMP:ATP) (EC 2.7.4.8), encoded by WP_002922664.1 or KPNIH11_RS06335 or KPNIH11_RS07645 or KPNIH11_RS07645 or KPNIH11_RS06335 or WP_002922664.1. Rhea 20783; KEGG R00332; MetaNetX MNXR100144.
- dATP + GMP <=> dADP + GDP in the cytoplasm. guanylate kinase (GMPdATP) (EC 2.7.4.8), encoded by KPNIH11_RS07645 or KPNIH11_RS06335 or WP_002922664.1. MetaNetX MNXR69139.
- AMP + dATP <=> ADP + dADP in the cytoplasm. adenylate kinase (dATP), encoded by 1094171.3.727_17.peg.
- ATP + dADP <=> ADP + dATP in the cytoplasm. Nucleoside-Diphosphate Kinase (ATP:dADP) (EC 2.7.4.6), encoded by KPNIH11_RS08755 or WP_004144312.1. Rhea 27677; KEGG R01137; MetaNetX MNXR101940.
- ATP + dAMP(2-) <=> ADP + dADP in the cytoplasm. ATP:AMP Phosphotransferase Ec:2.7.4.11, encoded by WP_004151218.1 or KPNIH11_RS23920 or WP_002892184.1. MetaNetX MNXR68634.
- GMP + 2 H+ + NADPH => IMP + NADP+ + Ammonium in the cytoplasm. GMP Reductase (EC 1.7.1.7), encoded by 1094171.3.930.peg. Rhea 17188; KEGG R01134; MetaNetX MNXR100382.
- L-aspartate + GTP + IMP => N6-(1,2-Dicarboxyethyl)-AMP + GDP + 2 H+ + phosphate in the cytoplasm. Adenylosuccinate Synthase (EC 6.3.4.4), encoded by 1094171.3.3830.peg. Rhea 15756; KEGG R01135; MetaNetX MNXR95495.
- H2O + IMP + NAD+ => H+ + NADH + Xanthosine 5-phosphate in the cytoplasm. IMP Dehydrogenase (EC 1.1.1.205), encoded by 1094171.3.3864_19.peg. Rhea 11711; KEGG R01130; MetaNetX MNXR100830.
- ATP + L-glutamine + H2O + Xanthosine 5-phosphate => AMP + L-glutamate + GMP + 2 H+ + Diphosphate in the cytoplasm. GMP Synthase (EC 6.3.5.2), encoded by 1094171.3.3865_17.peg. Rhea 11683; KEGG R01231; MetaNetX MNXR100384.
- GMP + H2O => Guanosine + phosphate in the cytoplasm. 5-Nucleotidase (GMP) (EC 3.1.3.5), encoded by KPNIH11_RS11080 or KPNIH11_RS23945. Rhea 27717; KEGG R01227; MetaNetX MNXR100381.
- Guanosine + H2O => Guanine + D-ribose in the cytoplasm. Guanosine ribohydrolase (EC 3.2.2.1), encoded by KPNIH11_RS13635 or KPNIH11_RS22545. MetaNetX MNXR69180.
- ATP + Guanosine => ADP + GMP + H+ in the cytoplasm. guanosine kinase (EC 2.7.1.73), encoded by KPNIH11_RS23930. MetaNetX MNXR2817.
- Guanosine + H2O + H+ <=> Ammonium + xanthosine in the cytoplasm. Guanosine Aminohydrolase (EC 3.5.4.15), encoded by KPNIH11_RS02070. KEGG R02145; MetaNetX MNXR105466.
- H2O + xanthosine => D-ribose + Xanthine in the cytoplasm. Xanthosine hydrolase (EC 3.2.2.8), encoded by KPNIH11_RS13635 or KPNIH11_RS22545. MetaNetX MNXR70077.
- H2O + Xanthosine 5-phosphate => phosphate + xanthosine in the cytoplasm. 5-Nucleotidase (XMP) (EC 3.1.3.5), encoded by KPNIH11_RS23945 or KPNIH11_RS11080. Rhea 28533; KEGG R02719; MetaNetX MNXR102029.
- ADP + Reduced thioredoxin => dADP + H2O + Oxidized thioredoxin in the cytoplasm. Ribonucleoside-Diphosphate Reductase (ADP) (EC 1.17.4.1), encoded by KPNIH11_RS26840 or (KPNIH11_RS21090 and KPNIH11_RS21080 and KPNIH11_RS21085) or KPNIH11_RS26845. KEGG R02017; MetaNetX MNXR104060.
- GDP + Reduced thioredoxin => dGDP + H2O + Oxidized thioredoxin in the cytoplasm. Ribonucleoside-Diphosphate Reductase (GDP) (EC 1.17.4.1), encoded by KPNIH11_RS26840 or (KPNIH11_RS21090 and KPNIH11_RS21085 and KPNIH11_RS21080) or KPNIH11_RS26845. KEGG R02019; MetaNetX MNXR104062.
- Reduced thioredoxin + UDP => dUDP + H2O + Oxidized thioredoxin in the cytoplasm. Ribonucleoside-Diphosphate Reductase (UDP) (EC 1.17.4.1), encoded by KPNIH11_RS26840 or (KPNIH11_RS21090 and KPNIH11_RS21080 and KPNIH11_RS21085) or KPNIH11_RS26845. KEGG R02018; MetaNetX MNXR104066.
- ATP + Reduced thioredoxin => dATP + H2O + Oxidized thioredoxin in the cytoplasm. ribonucleoside-triphosphate reductase (ATP) (EC 1.17.4.2), encoded by KPNIH11_RS04275. KEGG R02014; MetaNetX MNXR104070.
- GTP + Reduced thioredoxin => dGTP + H2O + Oxidized thioredoxin in the cytoplasm. ribonucleoside-triphosphate reductase (GTP) (EC 1.17.4.2), encoded by KPNIH11_RS04275. KEGG R02020; MetaNetX MNXR104073.
- ATP + H+ + sulfate => 5-adenylyl sulfate(2-) + Diphosphate in the cytoplasm. Sulfate Adenylyltransferase (EC 2.7.7.4), encoded by 1094171.3.1209_10.peg or 1094171.3.1210_9.peg. KEGG R00529; MetaNetX MNXR104240.
- 5-adenylyl sulfate(2-) + ATP => ADP + H+ + Phosphoadenosine phosphosulfate in the cytoplasm. Adenylyl-Sulfate Kinase (EC 2.7.1.25), encoded by 1094171.3.1211.peg. Rhea 24155; KEGG R00509; MetaNetX MNXR95159.
- ATP + Thymidine => ADP + dTMP + H+ in the cytoplasm. Thymidine Kinase (ATP:Thymidine) (EC 2.7.1.145, 2.7.1.21), encoded by KPNIH11_RS14995 or WP_002910100.1 or WP_002915158.1. KEGG R01567; MetaNetX MNXR104885.
- ATP + UMP <=> ADP + UDP in the cytoplasm. UMP Kinase (EC 2.7.4.14, 2.7.4.22, 2.7.4.4), encoded by WP_004151218.1 or KPNIH11_RS23920 or WP_002892184.1 or WP_002922664.1 or KPNIH11_RS06335 or KPNIH11_RS07645. KEGG R00158; MetaNetX MNXR105118.
- Cytidine + ITP(3-) => CMP + H+ + IDP(3-) in the cytoplasm. ITPcytidine 5-phosphotransferase (EC 2.7.4.14), encoded by KPNIH11_RS20355 or WP_002898160.1. MetaNetX MNXR73711.
- ATP + IDP(3-) <=> ADP + ITP(3-) in the cytoplasm. Nucleoside-Diphosphate Kinase (ATP:IDP) (EC 2.7.4.6), encoded by KPNIH11_RS08755 or WP_004144312.1. Rhea 30350; KEGG R00722; MetaNetX MNXR101941.